Flagellar assembly - Stenotrophomonas sp. P2112
KEGG pathway stez02040
Organism: Stenotrophomonas sp. P2112 (Prokaryotes > Bacteria > other Gammaproteobacteria > Stenotrophomonas)
Derived from the reference map by orthology, which does not show that the pathway is active here.
Only part of this genome's gene assignments is listed here.
Class: Cellular Processes > Cell motility

## Genes
flgB (ACEPA4_09705): flagellar basal-body rod protein FlgB [K02387]
flgC (ACEPA4_09700): flagellar basal-body rod protein FlgC [K02388]
flgE (ACEPA4_09690): flagellar hook protein FlgE [K02390]
flgG (ACEPA4_09680): flagellar basal-body rod protein FlgG [K02392]
flgH (ACEPA4_09675): flagellar L-ring protein FlgH [K02393]
ACEPA4_09670: flagellar basal body P-ring protein FlgI [K02394]
flgJ (ACEPA4_09665): peptidoglycan hydrolase FlgJ [K02395]
flgK (ACEPA4_09660): flagellar hook-associated protein 1 [K02396]
flgL (ACEPA4_09655): flagellar hook-associated protein 3 FlgL [K02397]
flgM (ACEPA4_09720): negative regulator of flagellin synthesis FlgM [K02398]
flhA (ACEPA4_09510): flagellar biosynthesis protein FlhA [K02400]
flhB (ACEPA4_09515): flagellar biosynthesis protein FlhB [K02401]
ACEPA4_09645: flagellin [K02406]
fliD (ACEPA4_09635): flagellar hook-associated protein 2 [K02407]
fliE (ACEPA4_09590): flagellar hook-basal body complex protein FliE [K02408]
fliF (ACEPA4_09585): flagellar M-ring protein FliF [K02409]
fliG (ACEPA4_09580): flagellar motor switch protein FliG [K02410]
fliJ (ACEPA4_09565): flagellar protein FliJ [K02413]
fliL (ACEPA4_09555): flagellar protein FliL [K02415]
fliM (ACEPA4_09550): flagellar motor switch protein FliM [K02416]
fliN (ACEPA4_09545): flagellar motor switch protein FliN [K02417]
fliO (ACEPA4_09540): flagellar protein FliO/FliZ [K02418]
fliP (ACEPA4_09535): flagellar biosynthesis protein FliP [K02419]
fliR (ACEPA4_09525): flagellar biosynthesis protein FliR [K02421]
fliS (ACEPA4_09630): flagellar secretion chaperone FliS [K02422]
motB (ACEPA4_02410): chemotaxis protein MotB [K02557]
motD (ACEPA4_09470): chemotaxis protein MotB [K02557]
rpoD (ACEPA4_17700): RNA polymerase primary sigma factor [K03086]
